Path2Models BMID000000141815: Tropane, piperidine and pyridine alkaloid biosynthesis
Organism: Methanothermococcus okinawensis (strain DSM 14208 / JCM 11175 / IH1)
2 reactions and 4 genes.
The model assigns no subsystems; reactions are grouped by the KEGG pathway of their KEGG reaction, so a group may be only a fragment of its pathway. Arrows are two-way because the pipeline did not curate directions.

1. L-Phenylalanine:2-oxoglutarate aminotransferase (MNXR32168_i), EC 2.6.1.1, 2.6.1.24, 2.6.1.42, 2.6.1.5, 2.6.1.57, 2.6.1.58, 2.6.1.60, 2.6.1.7, 2.6.1.9
   2-oxoglutarate + L-phenylalanine <=> keto-phenylpyruvate + L-glutamate  (intracellular)
   Genes: hisC or METOK_RS04335 or MetaCyc_GHB9_206_MONOMER or MetaCyc_GHB9_879_MONOMER

2. L-phenylalanine:pyruvate aminotransferase (MNXR8072_i), EC 2.6.1.58
   pyruvate + L-phenylalanine <=> keto-phenylpyruvate + L-alanine zwitterion  (intracellular)
   Genes: hisC or METOK_RS04335